One subsystem of Serinicoccus-marinus (paromita98/RECONSTRUCTION-OF-GENOME-SCALE-METABOLIC-MODEL), a genome-scale metabolic model of Serinicoccus marinus: 5 reactions and 4 genes.

1. Carbon-dioxide:ammonia ligase (ADP-forming,carbamate-phosphorylating), EC 6.3.4.16, 2.7.2.5
   H2O + CO2 + NH3 + 2 ATP -> Phosphate + 3 H+ + 2 ADP + Carbamoylphosphate  (cytosol)
   Genes: NZ_CP043808_1_1851350_1847982
   KEGG R00149; MetaNetX MNXR96884

2. Carbamoyl-phosphate:L-ornithine carbamoyltransferase, EC 2.1.3.3
   Carbamoylphosphate + Ornithine -> Phosphate + H+ + Citrulline  (cytosol)
   Genes: NZ_CP043808_1_512298_513299
   KEGG R01398; MetaNetX MNXR102137

3. L-Citrulline:L-aspartate ligase (AMP-forming), EC 6.3.4.5
   ATP + L-Aspartate + Citrulline -> PPi + 2 H+ + AMP + L-Argininosuccinate  (cytosol)
   Genes: NZ_CP043808_1_2533774_2532284
   MetaNetX MNXR95949

4. 2-(Nomega-L-arginino)succinate arginine-lyase (fumarate-forming), EC 4.3.2.1
   L-Argininosuccinate <-> Fumarate + L-Arginine  (cytosol)
   Genes: NZ_CP043808_1_1896987_1896046
   MetaNetX MNXR95948

5. L-Arginine amidinohydrolase, EC 3.5.3.1
   H2O + L-Arginine -> Ornithine + Urea  (cytosol)
   KEGG R00551; MetaNetX MNXR95945

Subsystem: urea cycle